One carbon pool by folate - Chlamydia psittaci WC
KEGG pathway cpsw00670
Organism: Chlamydia psittaci WC (Prokaryotes > Bacteria > Chlamydiota > Chlamydia)
Genes are placed on KEGG's reference pathway by orthology. The organism may not use every step.
Class: Metabolism > Metabolism of cofactors and vitamins

## C1-unit interconversion, prokaryotes (module M00140, partly present)
(1) Tetrahydrofolate <=> 5,10-Methylenetetrahydrofolate. 5,10-Methylenetetrahydrofolate + Glycine + H2O <=> Tetrahydrofolate + L-Serine (R00945, EC 2.1.2.1). Catalysed by glycine hydroxymethyltransferase: glyA (B603_0253).
(2) 5,10-Methylenetetrahydrofolate <=> 5,10-Methenyltetrahydrofolate. 5,10-Methylenetetrahydrofolate + NADP+ <=> 5,10-Methenyltetrahydrofolate + NADPH (R01220, EC 1.5.1.5). Catalysed by methylenetetrahydrofolate dehydrogenase (NADP+) / methenyltetrahydrofolate cyclohydrolase: B603_0498.
(3) 5,10-Methenyltetrahydrofolate <=> 10-Formyltetrahydrofolate. 5,10-Methenyltetrahydrofolate + H2O <=> 10-Formyltetrahydrofolate + H+ (R01655, EC 3.5.4.9). Catalysed by methylenetetrahydrofolate dehydrogenase (NADP+) / methenyltetrahydrofolate cyclohydrolase: B603_0498.
(4) 10-Formyltetrahydrofolate <=> Tetrahydrofolate. Reaction R00943. No gene is listed for this step.

## Further reactions
- Dihydrofolate <=> Tetrahydrofolate. Tetrahydrofolate + NAD+ <=> Dihydrofolate + NADH + H+ (R00936, EC 1.5.1.3). Catalysed by dihydrofolate reductase: B603_1076.
- Dihydrofolate <=> Tetrahydrofolate. Tetrahydrofolate + NADP+ <=> Dihydrofolate + NADPH + H+ (R00939, EC 1.5.1.3). Catalysed by dihydrofolate reductase: B603_1076.
- Folinic acid => 5,10-Methenyltetrahydrofolate. ATP + Folinic acid + H+ <=> ADP + Orthophosphate + 5,10-Methenyltetrahydrofolate (R02301, EC 6.3.3.2). Catalysed by 5-formyltetrahydrofolate cyclo-ligase: B603_1072.
- 10-Formyltetrahydrofolate => Tetrahydrofolate. L-Methionyl-tRNA + 10-Formyltetrahydrofolate <=> Tetrahydrofolate + N-Formylmethionyl-tRNA (R03940, EC 2.1.2.9). Catalysed by methionyl-tRNA formyltransferase: fmt (B603_0106).
- Folate => Tetrahydrofolate. Tetrahydrofolate + 2 NAD+ <=> Folate + 2 NADH + 2 H+ (R00937, EC 1.5.1.3). Catalysed by dihydrofolate reductase: B603_1076.
- Folate => Tetrahydrofolate. Tetrahydrofolate + 2 NADP+ <=> Folate + 2 NADPH + 2 H+ (R00940, EC 1.5.1.3). Catalysed by dihydrofolate reductase: B603_1076.
- Folate <=> Dihydrofolate. Dihydrofolate + NAD+ <=> Folate + NADH + H+ (R02235, EC 1.5.1.3). Catalysed by dihydrofolate reductase: B603_1076.
- Folate <=> Dihydrofolate. Dihydrofolate + NADP+ <=> Folate + NADPH + H+ (R02236, EC 1.5.1.3). Catalysed by dihydrofolate reductase: B603_1076.
